Fluorobenzoate degradation in Salmonella enterica subsp enterica serovar Typhi str BL196
Subsystem of AGORA2 Salmonella enterica subsp enterica serovar Typhi str BL196, a genome-scale metabolic model of Salmonella enterica subsp enterica serovar Typhi str BL196, version 2.01. It holds 3 reactions and 1 gene.

- 3-Fluorocyclohexadiene-cis,cis-1,2-diol-1-carboxylate + Nicotinamide adenine dinucleotide → 3-Fluorocatechol + Carbon dioxide + Nicotinamide adenine dinucleotide - reduced in the cytosol. 3-fluorocyclohexadiene-cis,cis-1,2-diol-1-carboxylate:NAD+oxidoreductase (decarboxylating), encoded by WP_000135726.1.
- 4-Fluorocyclohexadiene-cis,cis-1,2-diol-1-carboxylate + Nicotinamide adenine dinucleotide ⇌ 4-Fluorocatechol + Carbon dioxide + Nicotinamide adenine dinucleotide - reduced in the cytosol. 4-fluorocyclohexadiene-cis,cis-1,2-diol-1-carboxylate:NAD+oxidoreductase (decarboxylating), encoded by WP_000135726.1.
- 5-Fluorocyclohexadiene-cis,cis-1,2-diol-1-carboxylate + Nicotinamide adenine dinucleotide ⇌ 4-Fluorocatechol + Carbon dioxide + Nicotinamide adenine dinucleotide - reduced in the cytosol. 5-Fluorocyclohexadiene-cis,cis-1,2-diol-1-carboxylate:NAD+oxidoreductase (decarboxylating), encoded by WP_000135726.1.